I2R16 (sirno/misosoup): Glycine and Serine Metabolism
Organism: an organism or community that the file does not name
10 reactions and 11 genes.
The model file names no subsystems; reactions are grouped by the subsystem or pathway that their identifiers have in BiGG, VMH, KEGG or MetaCyc, so a group may be only a fragment of its pathway.

1. Alanine glyoxylate aminotransferase  irreversible (AGTi), EC 2.6.1.44
   L-Alanine + Glyoxylate <=> Glycine + Pyruvate  (cytosol)
   Genes: SEED_fig_6666666_304747_peg_2497

2. Glycine hydroxymethyltransferase, reversible (GHMT2r), EC 2.1.2.1
   L-Serine + 5,6,7,8-Tetrahydrofolate <=> Glycine + H2O + 5,10-Methylenetetrahydrofolate  (cytosol)
   Genes: SEED_fig_6666666_304747_peg_1682

3. Glycine C-acetyltransferase (GLYAT), EC 2.3.1.37
   Acetyl-CoA + Glycine <=> L-2-Amino-3-oxobutanoate + Coenzyme A  (cytosol)
   Genes: SEED_fig_6666666_304747_peg_1827

4. D-serine dehydrogenase (DSERDHr)
   Nicotinamide adenine dinucleotide phosphate + D-Serine <=> 2-Aminomalonate semialdehyde + H+ + Nicotinamide adenine dinucleotide phosphate - reduced  (cytosol)
   Genes: SEED_fig_6666666_304747_peg_18

5. L-serine dehydrogenase (LSERDHr), EC 1.1.1.276
   Nicotinamide adenine dinucleotide phosphate + L-Serine <=> 2-Aminomalonate semialdehyde + H+ + Nicotinamide adenine dinucleotide phosphate - reduced  (cytosol)
   Genes: SEED_fig_6666666_304747_peg_18

6. Phosphoglycerate dehydrogenase (PGCD), EC 1.1.1.95
   3-Phospho-D-glycerate + Nicotinamide adenine dinucleotide => 3-Phosphohydroxypyruvate + H+ + Nicotinamide adenine dinucleotide - reduced  (cytosol)
   Genes: SEED_fig_6666666_304747_peg_3880

7. Phosphoserine transaminase (PSERT), EC 2.6.1.52
   3-Phosphohydroxypyruvate + L-Glutamate => 2-Oxoglutarate + O-Phospho-L-serine  (cytosol)
   Genes: SEED_fig_6666666_304747_peg_2497 or SEED_fig_6666666_304747_peg_869

8. Phosphoserine phosphatase (L-serine) (PSP_L), EC 3.1.3.3
   H2O + O-Phospho-L-serine => Phosphate + L-Serine  (cytosol)
   Genes: SEED_fig_6666666_304747_peg_3647 or SEED_fig_6666666_304747_peg_459

9. L-serine deaminase (SERD_L), EC 4.3.1.19
   L-Serine => Ammonium + Pyruvate  (cytosol)
   Genes: SEED_fig_6666666_304747_peg_1656 or SEED_fig_6666666_304747_peg_1804

10. L-threonine dehydrogenase (THRD), EC 1.1.1.103
   Nicotinamide adenine dinucleotide + L-Threonine => L-2-Amino-3-oxobutanoate + H+ + Nicotinamide adenine dinucleotide - reduced  (cytosol)
   Genes: SEED_fig_6666666_304747_peg_1828